SRR9222073.asm1 (Gibbons-Lab/2021_microbiome_course_data): Pantothenate and CoA biosynthesis
Organism: an organism or community that the file does not name
3 reactions and 1 gene.
The model file names no subsystems; reactions are grouped by the subsystem or pathway that their identifiers have in BiGG, VMH, KEGG or MetaCyc, so a group may be only a fragment of its pathway.

- 2-Dehydropantoate <-> 3-Methyl-2-oxobutanoate + Formaldehyde in the cytosol. 2-dehydropantoate formaldehyde-lyase (3-methyl-2-oxobutanoate-forming) (EC 2.1.2.11, 4.1.2.12), no gene assigned.
- H2O + Holo[acp] -> Apo[acp] + 2 H+ + Pantetheine 4'-phosphate in the cytosol. ACPPD, encoded by k79_12_12.
- Apo[acp] + CoA -> Holo[acp] + Adenosine 3',5'-bisphosphate in the cytosol. HACPS, no gene assigned.